rk_E_siliculosus (natJimenez/eukaryo_methods): Steroid hormone biosynthesis
Organism: an organism or community that the file does not name
24 reactions and 10 genes.
The model file names no subsystems; reactions are grouped by the subsystem or pathway that their identifiers have in BiGG, VMH, KEGG or MetaCyc, so a group may be only a fragment of its pathway.

- NAD+ + Testosterone <-> NADH + H+ + Androstenedione in the system. testosterone:NAD+ 17-oxidoreductase (EC 1.1.1.51, 1.1.1.239), encoded by CBJ30928.1 or CBN78841.1. Rhea 14932; KEGG R01836. Included by getKEGGModelForOrganism (using HMMs)
- NADP+ + Testosterone <-> NADPH + H+ + Androstenedione in the system. testosterone:NADP+ 17-oxidoreductase (EC 1.1.1.51, 1.1.1.64), encoded by CBJ30928.1. Rhea 14984; KEGG R01838. Included by getKEGGModelForOrganism (using HMMs)
- NADP+ + 5alpha-Androstane-3,17-dione <-> NADPH + H+ + Androstenedione in the system. 5alpha-androstane-3,17-dione:NADP+ delta4-oxidoreductase (EC 1.3.1.22), encoded by CBN78068.1 or CBN77078.1. Rhea 50819; KEGG R10242. Included by getKEGGModelForOrganism (using HMMs)
- NAD+ + 20alpha-Hydroxy-4-pregnen-3-one <-> NADH + H+ + Progesterone in the system. 20alpha-Hydroxy-4-pregnen-3-one:NAD+ 20-oxidoreductase (EC 1.1.1.149), encoded by CBJ30928.1. KEGG R02207. Included by getKEGGModelForOrganism (using HMMs)
- NADPH + H+ + Progesterone -> NADP+ + 5alpha-Pregnane-3,20-dione in the system. 5alpha-pregnane-3,20-dione:NADP+ delta4-oxidoreductase (EC 1.3.1.22), encoded by CBN78068.1 or CBN77078.1. Rhea 21955; KEGG R02208. Included by getKEGGModelForOrganism (using HMMs)
- NADPH + H+ + 5alpha-Pregnane-3,20-dione -> NADP+ + Allopregnanolone in the system. 3alpha-hydroxy-5alpha-pregnan-20-one:NADP+ 3-oxidoreductase (A-specific) (EC 1.1.1.213), encoded by CBJ30928.1. KEGG R08957. Included by getKEGGModelForOrganism (using HMMs)
- NADPH + H+ + Allopregnanolone -> NADP+ + 5alpha-Pregnane-3alpha,20alpha-diol in the system. 5alpha-pregnane-3alpha,20alpha-diol:NADP+ 20-oxidoreductase (EC 1.1.1.149), encoded by CBJ30928.1. KEGG R08959. Included by getKEGGModelForOrganism (using HMMs)
- NADPH + H+ + 5alpha-Pregnane-3,20-dione -> NADP+ + 5alpha-Pregnan-20alpha-ol-3-one in the system. 5alpha-pregnan-20alpha-ol-3-one:NADP+ 20-oxidoreductase (EC 1.1.1.149), encoded by CBJ30928.1. KEGG R08958. Included by getKEGGModelForOrganism (using HMMs)
- NADPH + H+ + 5alpha-Pregnan-20alpha-ol-3-one -> NADP+ + 5alpha-Pregnane-3alpha,20alpha-diol in the system. 5alpha-pregnane-3alpha,20alpha-diol:NADP+ oxidoreductase (A-specific) (EC 1.1.1.213), encoded by CBJ30928.1. KEGG R08960. Included by getKEGGModelForOrganism (using HMMs)
- NADP+ + 20alpha-Hydroxy-4-pregnen-3-one <-> NADPH + H+ + Progesterone in the system. 20alpha-Hydroxy-4-pregnen-3-one:NADP+ 20-oxidoreductase (EC 1.1.1.149), encoded by CBJ30928.1. KEGG R02209. Included by getKEGGModelForOrganism (using HMMs)
- NAD+ + Estradiol-17beta <-> NADH + H+ + Estrone in the system. Estradiol-17beta:NAD+ 17-oxidoreductase (EC 1.1.1.51, 1.1.1.62), encoded by CBN78841.1 or CBJ30207.1 or CBJ29173.1. Rhea 24615; KEGG R02352. Included by getKEGGModelForOrganism (using HMMs)
- 3'-Phosphoadenylyl sulfate + Estrone <-> Adenosine 3',5'-bisphosphate + Estrone 3-sulfate in the system. 3'-Phosphoadenylylsulfate:estrone 3-sulfotransferase (EC 2.8.2.4, 2.8.2.15), encoded by CBN74444.1 or CBJ33197.1 or CBN79302.1 or CBJ33050.1. Rhea 15976; KEGG R02350. Included by getKEGGModelForOrganism (using HMMs)
- 3'-Phosphoadenylyl sulfate + Dehydroepiandrosterone <-> Adenosine 3',5'-bisphosphate + Dehydroepiandrosterone sulfate in the system. 3'-phosphoadenylylsulfate:alcohol sulfotransferase (EC 2.8.2.2), encoded by CBN74444.1 or CBJ33197.1 or CBN79302.1 or CBJ33050.1. KEGG R03405. Included by getKEGGModelForOrganism (using HMMs)
- 3'-Phosphoadenylyl sulfate + Cholesterol <-> Adenosine 3',5'-bisphosphate + Cholesterol sulfate in the system. 3'-phosphoadenylyl-sulfate:cholesterol sulfotransferase (EC 2.8.2.2, 2.8.2.14), encoded by CBN74444.1 or CBJ33197.1 or CBN79302.1 or CBJ33050.1. KEGG R08977. Included by getKEGGModelForOrganism (using HMMs)
- 3'-Phosphoadenylyl sulfate + Pregnenolone <-> Adenosine 3',5'-bisphosphate + 3beta-Hydroxypregn-5-en-20-one sulfate in the system. 3'-phosphoadenylyl-sulfate:pregnenolone sulfotransferase (EC 2.8.2.2, 2.8.2.14), encoded by CBN74444.1 or CBJ33197.1 or CBN79302.1 or CBJ33050.1. KEGG R08978. Included by getKEGGModelForOrganism (using HMMs)
- NADP+ + Estradiol-17beta <-> NADPH + H+ + Estrone in the system. Estradiol-17beta:NADP+ 17-oxidoreductase (EC 1.1.1.51, 1.1.1.62), encoded by CBN78841.1 or CBJ30207.1 or CBJ29173.1. Rhea 24619; KEGG R02353. Included by getKEGGModelForOrganism (using HMMs)
- NADPH + H+ + Testosterone -> NADP+ + Dihydrotestosterone in the system. dihydrotestosterone:NADP+ delta4-oxidoreductase (EC 1.3.1.22), encoded by CBN78068.1 or CBN77078.1. Rhea 50823; KEGG R02497. Included by getKEGGModelForOrganism (using HMMs)
- NADPH + H+ + 17alpha-Hydroxyprogesterone -> NADP+ + 17alpha,20alpha-Dihydroxypregn-4-en-3-one in the system. 17alpha,20alpha-Dihydroxypregn-4-en-3-one:NADP+ 20-oxidoreductase (EC 1.1.1.149), encoded by CBJ30928.1. Rhea 15860; KEGG R03325. Included by getKEGGModelForOrganism (using HMMs)
- NAD+ + Estriol <-> NADH + H+ + 16alpha-Hydroxyestrone in the system. Estriol:NAD+ 17-oxidoreductase (EC 1.1.1.62), encoded by CBN78841.1 or CBJ30207.1 or CBJ29173.1. KEGG R04681. Included by getKEGGModelForOrganism (using HMMs)
- NADP+ + Estriol <-> NADPH + H+ + 16alpha-Hydroxyestrone in the system. Estriol:NADP+ 17-oxidoreductase (EC 1.1.1.62), encoded by CBN78841.1 or CBJ30207.1 or CBJ29173.1. KEGG R04682. Included by getKEGGModelForOrganism (using HMMs)
- NADH + H+ + 11beta-Hydroxyandrost-4-ene-3,17-dione -> NAD+ + 11beta,17beta-Dihydroxy-4-androsten-3-one in the system. 11beta,17beta-dihydroxy-4-androsten-3-one:NAD+ 17-oxidoreductase (EC 1.1.1.62), encoded by CBN78841.1 or CBJ30207.1 or CBJ29173.1. KEGG R08945. Included by getKEGGModelForOrganism (using HMMs)
- NADPH + H+ + 11-Deoxycorticosterone -> NADP+ + 5alpha-Dihydrodeoxycorticosterone in the system. 5alpha-dihydrodeoxycorticosterone:NADP+ delta4-oxidoreductase (EC 1.3.1.22), encoded by CBN78068.1 or CBN77078.1. KEGG R08954. Included by getKEGGModelForOrganism (using HMMs)
- NADPH + H+ + 5alpha-Dihydrodeoxycorticosterone -> NADP+ + Allotetrahydrodeoxycorticosterone in the system. 3alpha,21-dihydroxy-5alpha-pregnan-20-one:NADP+ 3-oxidoreductase (A-specific) (EC 1.1.1.213), encoded by CBJ30928.1. KEGG R08955. Included by getKEGGModelForOrganism (using HMMs)
- NADPH + H+ + 11beta-Hydroxyandrost-4-ene-3,17-dione -> NADP+ + 11beta,17beta-Dihydroxy-4-androsten-3-one in the system. 11beta,17beta-dihydroxy-4-androsten-3-one:NADP+ 17-oxidoreductase (EC 1.1.1.62), encoded by CBN78841.1 or CBJ30207.1 or CBJ29173.1. KEGG R08980. Included by getKEGGModelForOrganism (using HMMs)